MetaCyc:L-leucine biosynthesis in Arabidopsis thaliana
Subsystem of Model Exported from COBRA Toolbox (emilpaulitz/PCM), a genome-scale metabolic model of Arabidopsis thaliana. It holds 6 reactions and 7 genes.

1. L-Leucine:2-oxoglutarate aminotransferase, EC 2.6.1.42
   alpha-Ketoglutarate, 2-Oxoglutarate + L-Leucine <-> Glutamate + 4-Methyl-2-oxopentanoate  (chloroplast)
   Genes: LOC117837337

2. acetyl-CoA:3-methyl-2-oxobutanoate C-acetyltransferase (thioester-hydrolysing, carboxymethyl-forming);, EC 2.3.3.13
   H2O, water + [FA0705] CoA 2:0 [Acetyl coenzyme A] + 3-Methyl-2-oxobutanoate -> CoA + H+, proton + alpha-Isopropylmalate  (chloroplast)
   Genes: LOC117833449 or LOC117864289

3. 2-Isopropylmalate hydro-lyase, EC 4.2.1.33
   2 H+, proton + alpha-Isopropylmalate <-> H2O, water + 2-Isopropylmaleate  (chloroplast)
   Genes: AT2G43090 [At2g43090] and lcl_NC_048263.1_prot_XP_034605216.1_1178

4. 3-Isopropylmalate hydro-lyase, EC 4.2.1.33
   2 H+, proton + (2R,3S)-3-Isopropylmalate <-> H2O, water + 2-Isopropylmaleate  (chloroplast)
   Genes: AT2G43090 [At2g43090] and lcl_NC_048263.1_prot_XP_034605216.1_1178

5. (2R,3S)-3-isopropylmalate:NAD+ oxidoreductase, EC 1.1.1.85
   NAD+ + H+, proton + (2R,3S)-3-Isopropylmalate -> NADH + (2S)-2-Isopropyl-3-oxosuccinate  (chloroplast)
   Genes: LOC117850771 or lcl_NC_048265.1_prot_XP_034588527.1_95

6. 2-Oxo-4-methyl-3-carboxypentanoate decarboxylation, EC 1.1.1.85
   (2S)-2-Isopropyl-3-oxosuccinate -> CO2, carbon dioxide + H+, proton + 4-Methyl-2-oxopentanoate  (chloroplast)
   Genes: LOC117850771 or lcl_NC_048265.1_prot_XP_034588527.1_95

Genes: LOC117837337, LOC117833449, LOC117864289, LOC117850771, lcl_NC_048265.1_prot_XP_034588527.1_95, AT2G43090, lcl_NC_048263.1_prot_XP_034605216.1_1178